One subsystem of 392828.3 (emmamglass/ProbioticsAndWomensHealth), a genome-scale metabolic model of Actinomadura chibensis: 13 reactions and 15 genes.
The model file names no subsystems; reactions are grouped by the subsystem or pathway that their identifiers have in BiGG, VMH, KEGG or MetaCyc, so a group may be only a fragment of its pathway.
Gene identifiers with a prefix, such as myn:MyAD_02825, appear to be sequence matches in KEGG and can belong to other species.

1. acetyl-CoA:acetylhydrazine N-acetyltransferase, EC 2.3.1.5
   Acetylhydrazine + Acetyl-CoA -> Diacetylhydrazine + CoA  (cytosol)
   Genes: myn:MyAD_02825

2. acetyl-CoA: isoniazid N-acetyltransferase, EC 2.3.1.5
   Isoniazid + Acetyl-CoA -> N-Acetylisoniazid + CoA  (cytosol)
   Genes: myn:MyAD_02825

3. 5'-deoxy-5-fluorouridine:phosphate deoxy-alpha-D-ribosyltransferase, EC 2.4.2.4
   5-FU + 5-Deoxyribose-1-phosphate -> Doxifluridine + Phosphate  (cytosol)
   Genes: actw:F7P10_12590

4. 5'-deoxy-5-fluorocytidine aminohydrolase, EC 3.5.4.5
   5'-Deoxy-5-fluorocytidine + H2O + H+ <-> Doxifluridine + NH3  (cytosol)
   Genes: dau:Daud_2046 or actw:F7P10_12595

5. 5-fluorodeoxyuridine:phosphate deoxy-alpha-D-ribosyltransferase, EC 2.4.2.4
   deoxyribose-1-phosphate + 5-FU -> Floxuridine + Phosphate  (cytosol)
   Genes: actw:F7P10_12590

6. 5-fluorouridine:phosphate alpha-D-ribosyltransferase, EC 2.4.2.3
   Ribose 1-phosphate + 5-FU -> 5-Fluorouridine + Phosphate  (cytosol)
   Genes: sesp:BN6_43790

7. ATP:5-fluorouridine 5'-phosphotransferase, EC 2.7.1.48
   ATP + 5-Fluorouridine <-> 5-Fluorouridine monophosphate + ADP + H+  (cytosol)
   Genes: dva:DAD186_15460

8. 6-Methylthiopurine 5'-Monophosphate Ribonucleotide:Diphosphate Phospho-D-Ribosyltransferase, EC 2.4.2.8
   6-Methylmercaptopurine + PRPP <-> 6-Methylthioinosine-5'-monophosphate + PPi + H+  (cytosol)
   Genes: actw:F7P10_16815

9. 6-Thioinosine 5'-Monophosphate:Diphosphate Phospho-D-Ribosyltransferase, EC 2.4.2.8
   Mercaptopurine + PRPP <-> 6-Thioinosine 5'-monophosphate + PPi + H+  (cytosol)
   Genes: actw:F7P10_16815

10. 6-thioinosine 5'-monophosphate:NAD+ oxidoreductase, EC 1.1.1.205
   H2O + NAD + 6-Thioinosine 5'-monophosphate <-> 6-Thioxanthine 5'-monophosphate + NADH + H+  (cytosol)
   Genes: actw:F7P10_25440 or actw:F7P10_25445 or cprv:CYPRO_1197 or actw:F7P10_40500 or gbr:Gbro_2763 or pya:PYCH_13820

11. 6-Thioxanthine 5'-Monophosphate:L-Glutamine Amido-Ligase (Amp-Forming), EC 6.3.5.2
   H2O + ATP + L-Glutamine + 6-Thioxanthine 5'-monophosphate <-> 6-Thioguanosine monophosphate + PPi + AMP + L-Glutamate + 3 H+  (cytosol)
   Genes: actw:F7P10_25485

12. 6-Thioguanosine Monophosphate:Diphosphate Phospho-D-Ribosyltransferase, EC 2.4.2.8
   Thioguanine + PRPP <-> 6-Thioguanosine monophosphate + PPi + H+  (cytosol)
   Genes: actw:F7P10_16815

13. 5,6-dihydro-5-fluorouracil amidohydrolase, EC 3.5.2.2
   5-Fluorodihydrouracil + H2O <-> 2-Fluoro-3-ureidopropionic acid + H+  (cytosol)
   Genes: rfa:A3L23_04125

Genes: myn:MyAD_02825, actw:F7P10_12590, dau:Daud_2046, actw:F7P10_12595, sesp:BN6_43790, actw:F7P10_16815, actw:F7P10_25440, actw:F7P10_25445, cprv:CYPRO_1197, actw:F7P10_40500, gbr:Gbro_2763, pya:PYCH_13820, actw:F7P10_25485, dva:DAD186_15460, rfa:A3L23_04125

Subsystem: Drug metabolism - other enzymes